P_copri_DSM18205 (cumbof/muODE), a genome-scale metabolic model of an organism or community that the file does not name: subsystems with one or two reactions (part 1 of 3)

PPI-HYD
1. diphosphate phosphohydrolase, EC 3.6.1.1
   H2O + PPi -> 2 Phosphate + H+  (cytosol)
   Genes: NZ_GG662007_1_283
2. Triphosphate phosphohydrolase, EC 3.6.1.1
   H2O + Triphosphate -> PPi + Phosphate + H+  (cytosol)
   Genes: NZ_GG662007_1_283

glycolate and glyoxylate degradation I
1. glyoxylate carboxy-lyase (dimerizing; tartronate-semialdehyde-forming), EC 4.1.1.47
   H+ + 2 Glyoxalate -> CO2 + Tartronate semialdehyde  (cytosol)
   Genes: NZ_GG662007_1_296 or NZ_GG662014_1_637

long chain fatty acid ester synthesis (engineered)
1. pyruvate:thiamin diphosphate acetaldehydetransferase (decarboxylating), EC 2.2.1.6
   H+ + Pyruvate + TPP -> CO2 + 2-Hydroxyethyl-ThPP  (cytosol)
   Genes: NZ_GG662007_1_296 or NZ_GG662014_1_637
2. 4-Methyl-2-oxopentanoate decarboxylase, EC 4.1.1.72
   H+ + 4MOP -> CO2 + 3-Methylbutanal  (cytosol)

pyruvate fermentation to acetoin III
1. pyruvate:thiamin diphosphate acetaldehydetransferase (decarboxylating), EC 2.2.1.6
   H+ + Pyruvate + TPP -> CO2 + 2-Hydroxyethyl-ThPP  (cytosol)
   Genes: NZ_GG662007_1_296 or NZ_GG662014_1_637
2. 4-Methyl-2-oxopentanoate decarboxylase, EC 4.1.1.72
   H+ + 4MOP -> CO2 + 3-Methylbutanal  (cytosol)

NA-F0F1ATPSYN
1. ATP phosphohydrolase (protein-secreting), EC 7.1.2.2
   H2O + ATP -> Phosphate + H+ + ADP  (cytosol)
   Genes: NZ_GG662007_1_534 or NZ_GG662008_1_97 or NZ_GG662014_1_353 or NZ_GG662006_1_81 or NZ_GG662014_1_234 or NZ_GG662014_1_618
2. Na+ F1FO ATP synthase, EC 7.2.2.1
   Phosphate [cytosol] + H+ [cytosol] + ADP [cytosol] + 4 Na+ [extracellular space] -> H2O [cytosol] + ATP [cytosol] + 4 Na+ [cytosol]
   Genes: NZ_GG662007_1_534 or NZ_GG662008_1_97 or NZ_GG662014_1_353

PI-ABC-TRANS
1. ATP phosphohydrolase (protein-secreting), EC 7.1.2.2
   H2O + ATP -> Phosphate + H+ + ADP  (cytosol)
   Genes: NZ_GG662007_1_534 or NZ_GG662008_1_97 or NZ_GG662014_1_353 or NZ_GG662006_1_81 or NZ_GG662014_1_234 or NZ_GG662014_1_618
2. phosphate-transporting ATPase, EC 3.6.3.27, 3.A.1.7.-, 7.3.2.1
   H2O [cytosol] + ATP [cytosol] + Phosphate [extracellular space] -> 2 Phosphate [cytosol] + H+ [cytosol] + ADP [cytosol]
   Genes: NZ_GG662011_1_48 or NZ_GG662013_1_6 or NZ_GG662014_1_642

arsenate detoxification III (mycothiol)
1. ATP phosphohydrolase (protein-secreting), EC 7.1.2.2
   H2O + ATP -> Phosphate + H+ + ADP  (cytosol)
   Genes: NZ_GG662007_1_534 or NZ_GG662008_1_97 or NZ_GG662014_1_353 or NZ_GG662006_1_81 or NZ_GG662014_1_234 or NZ_GG662014_1_618

arsenate detoxification II
1. ATP phosphohydrolase (protein-secreting), EC 7.1.2.2
   H2O + ATP -> Phosphate + H+ + ADP  (cytosol)
   Genes: NZ_GG662007_1_534 or NZ_GG662008_1_97 or NZ_GG662014_1_353 or NZ_GG662006_1_81 or NZ_GG662014_1_234 or NZ_GG662014_1_618

molybdenum cofactor biosynthesis
1. ATP phosphohydrolase (protein-secreting), EC 7.1.2.2
   H2O + ATP -> Phosphate + H+ + ADP  (cytosol)
   Genes: NZ_GG662007_1_534 or NZ_GG662008_1_97 or NZ_GG662014_1_353 or NZ_GG662006_1_81 or NZ_GG662014_1_234 or NZ_GG662014_1_618
2. ATP phosphohydrolase (molybdate-importing), EC 3.6.3.29, 3.A.1.8.-
   H2O [cytosol] + ATP [cytosol] + Molybdate [extracellular space] -> Phosphate [cytosol] + H+ [cytosol] + ADP [cytosol] + Molybdate [cytosol]

roxarsone degradation I
1. ATP phosphohydrolase (protein-secreting), EC 7.1.2.2
   H2O + ATP -> Phosphate + H+ + ADP  (cytosol)
   Genes: NZ_GG662007_1_534 or NZ_GG662008_1_97 or NZ_GG662014_1_353 or NZ_GG662006_1_81 or NZ_GG662014_1_234 or NZ_GG662014_1_618

arsenate detoxification I
1. ATP phosphohydrolase (protein-secreting), EC 7.1.2.2
   H2O + ATP -> Phosphate + H+ + ADP  (cytosol)
   Genes: NZ_GG662007_1_534 or NZ_GG662008_1_97 or NZ_GG662014_1_353 or NZ_GG662006_1_81 or NZ_GG662014_1_234 or NZ_GG662014_1_618
2. phosphate-transporting ATPase, EC 3.6.3.27, 3.A.1.7.-, 7.3.2.1
   H2O [cytosol] + ATP [cytosol] + Phosphate [extracellular space] -> 2 Phosphate [cytosol] + H+ [cytosol] + ADP [cytosol]
   Genes: NZ_GG662011_1_48 or NZ_GG662013_1_6 or NZ_GG662014_1_642

PWY-8421
1. ATP phosphohydrolase (protein-secreting), EC 7.1.2.2
   H2O + ATP -> Phosphate + H+ + ADP  (cytosol)
   Genes: NZ_GG662007_1_534 or NZ_GG662008_1_97 or NZ_GG662014_1_353 or NZ_GG662006_1_81 or NZ_GG662014_1_234 or NZ_GG662014_1_618

PWY-8422
1. ATP phosphohydrolase (protein-secreting), EC 7.1.2.2
   H2O + ATP -> Phosphate + H+ + ADP  (cytosol)
   Genes: NZ_GG662007_1_534 or NZ_GG662008_1_97 or NZ_GG662014_1_353 or NZ_GG662006_1_81 or NZ_GG662014_1_234 or NZ_GG662014_1_618

PWY-8423
1. ATP phosphohydrolase (protein-secreting), EC 7.1.2.2
   H2O + ATP -> Phosphate + H+ + ADP  (cytosol)
   Genes: NZ_GG662007_1_534 or NZ_GG662008_1_97 or NZ_GG662014_1_353 or NZ_GG662006_1_81 or NZ_GG662014_1_234 or NZ_GG662014_1_618

PWY2B4Q-9
1. ATP phosphohydrolase (protein-secreting), EC 7.1.2.2
   H2O + ATP -> Phosphate + H+ + ADP  (cytosol)
   Genes: NZ_GG662007_1_534 or NZ_GG662008_1_97 or NZ_GG662014_1_353 or NZ_GG662006_1_81 or NZ_GG662014_1_234 or NZ_GG662014_1_618

NAD salvage pathway III (to nicotinamide riboside)
1. NAD+ phosphohydrolase, EC 3.6.1.23, 3.6.1.9
   H2O + NAD -> 2 H+ + AMP + Nicotinamide ribonucleotide  (cytosol)
   Genes: NZ_GG662013_1_51
2. Deamino-NAD+ nucleotidohydrolase, EC 3.6.1.23, 3.6.1.9
   H2O + Deamido-NAD -> 2 H+ + AMP + Nicotinate ribonucleotide  (cytosol)
   Genes: NZ_GG662013_1_51

L-glutamine degradation II
1. L-Glutamate:NADP+ oxidoreductase (transaminating), EC 1.4.1.13
   H+ + NADPH + 2-Oxoglutarate + L-Glutamine -> NADP + 2 L-Glutamate  (cytosol)
   Genes: NZ_GG662014_1_717 and NZ_GG662014_1_718
2. L-Glutamate:NADP+ oxidoreductase (deaminating), EC 1.4.1.3, 1.4.1.4
   H2O + NADP + L-Glutamate <-> H+ + NADPH + 2-Oxoglutarate + NH3  (cytosol)
   Genes: (NZ_GG662014_1_717 and NZ_GG662014_1_718) or NZ_GG662014_1_545

cyanate degradation
1. carbonate hydro-lyase (carbon-dioxide-forming), EC 4.2.1.1
   H+ + H2CO3 <-> H2O + CO2  (cytosol)
   Genes: NZ_GG662010_1_145
2. carbamate hydro-lyase, EC 3.5.1.110, 4.2.1.104
   2 H+ + Carbamate <-> CO2 + NH3  (cytosol)

H2CO3-ANHYDRASE
1. carbonate hydro-lyase (carbon-dioxide-forming), EC 4.2.1.1
   H+ + H2CO3 <-> H2O + CO2  (cytosol)
   Genes: NZ_GG662010_1_145

CO2 fixation into oxaloacetate (anaplerotic)
1. carbonate hydro-lyase (carbon-dioxide-forming), EC 4.2.1.1
   H+ + H2CO3 <-> H2O + CO2  (cytosol)
   Genes: NZ_GG662010_1_145

guadinomine B biosynthesis
1. Carbon-dioxide:ammonia ligase (ADP-forming,carbamate-phosphorylating), EC 6.3.4.16
   H2O + CO2 + 2 ATP + NH3 -> Phosphate + 3 H+ + 2 ADP + Carbamoylphosphate  (cytosol)
   Genes: NZ_GG662014_1_817
2. ATP:carbamate phosphotransferase, EC 2.7.2.2
   ATP + Carbamate <-> ADP + Carbamoylphosphate  (cytosol)
   Genes: NZ_GG662008_1_251

flavin biosynthesis IV (mammalian)
1. ATP:riboflavin 5'-phosphotransferase, EC 2.7.1.26
   Riboflavin + ATP -> H+ + ADP + FMN  (cytosol)
2. ATP:FMN adenylyltransferase, EC 2.7.7.2
   ATP + FMN <-> PPi + FAD  (cytosol)

L-methionine degradation I (to L-homocysteine)
1. ATP:L-methionine S-adenosyltransferase, EC 2.5.1.6
   H2O + ATP + L-Methionine -> PPi + Phosphate + H+ + S-Adenosyl-L-methionine  (cytosol)
   Genes: NZ_GG662007_1_546
2. ATP:L-selenomethione S-adenosyltransferase, EC 2.5.1.6
   H2O + ATP + Selenomethionine -> PPi + Phosphate + H+ + Se-Adenosylselenomethionine  (cytosol)
   Genes: NZ_GG662007_1_546

S-adenosyl-L-methionine biosynthesis
1. ATP:L-methionine S-adenosyltransferase, EC 2.5.1.6
   H2O + ATP + L-Methionine -> PPi + Phosphate + H+ + S-Adenosyl-L-methionine  (cytosol)
   Genes: NZ_GG662007_1_546
2. ATP:L-selenomethione S-adenosyltransferase, EC 2.5.1.6
   H2O + ATP + Selenomethionine -> PPi + Phosphate + H+ + Se-Adenosylselenomethionine  (cytosol)
   Genes: NZ_GG662007_1_546

adenine and adenosine salvage III
1. AMP:diphosphate phospho-D-ribosyltransferase, EC 2.4.2.7
   PRPP + Adenine -> PPi + H+ + AMP  (cytosol)
   Genes: NZ_GG662007_1_313
2. GMP:diphosphate 5-phospho-alpha-D-ribosyltransferase, EC 2.4.2.7
   PRPP + Guanine -> PPi + H+ + GMP  (cytosol)
   Genes: NZ_GG662007_1_313

guanine and guanosine salvage
1. AMP:diphosphate phospho-D-ribosyltransferase, EC 2.4.2.7
   PRPP + Adenine -> PPi + H+ + AMP  (cytosol)
   Genes: NZ_GG662007_1_313
2. GMP:diphosphate 5-phospho-alpha-D-ribosyltransferase, EC 2.4.2.7
   PRPP + Guanine -> PPi + H+ + GMP  (cytosol)
   Genes: NZ_GG662007_1_313

lactate biosynthesis (archaea)
1. Pyruvaldehyde:NAD+ oxidoreductase, EC 1.2.1.22
   H2O + NAD + 2-Oxopropanal -> 2 H+ + Pyruvate + NADH  (cytosol)
   Genes: NZ_GG662014_1_295
2. (S)-lactaldehyde:NAD+ oxidoreductase, EC 1.2.1.21
   H2O + NAD + L-Lactaldehyde -> 2 H+ + L-Lactate + NADH  (cytosol)
   Genes: NZ_GG662014_1_295

methylglyoxal degradation VII
1. Pyruvaldehyde:NAD+ oxidoreductase, EC 1.2.1.22
   H2O + NAD + 2-Oxopropanal -> 2 H+ + Pyruvate + NADH  (cytosol)
   Genes: NZ_GG662014_1_295

L-rhamnose degradation II
1. Pyruvaldehyde:NAD+ oxidoreductase, EC 1.2.1.22
   H2O + NAD + 2-Oxopropanal -> 2 H+ + Pyruvate + NADH  (cytosol)
   Genes: NZ_GG662014_1_295
2. (S)-lactaldehyde:NAD+ oxidoreductase, EC 1.2.1.21
   H2O + NAD + L-Lactaldehyde -> 2 H+ + L-Lactate + NADH  (cytosol)
   Genes: NZ_GG662014_1_295

L-lactaldehyde degradation (aerobic)
1. Pyruvaldehyde:NAD+ oxidoreductase, EC 1.2.1.22
   H2O + NAD + 2-Oxopropanal -> 2 H+ + Pyruvate + NADH  (cytosol)
   Genes: NZ_GG662014_1_295
2. (S)-lactaldehyde:NAD+ oxidoreductase, EC 1.2.1.21
   H2O + NAD + L-Lactaldehyde -> 2 H+ + L-Lactate + NADH  (cytosol)
   Genes: NZ_GG662014_1_295

L-malate degradation II
1. (S)-malate:NAD+ oxidoreductase (decarboxylating), EC 1.1.1.38
   NAD + L-Malate -> CO2 + Pyruvate + NADH  (cytosol)
   Genes: NZ_GG662007_1_270
2. oxaloacetate carboxy-lyase (pyruvate-forming), EC 4.1.1.112
   H+ + Oxaloacetate -> CO2 + Pyruvate  (cytosol)
   Genes: NZ_GG662007_1_270 or NZ_GG662007_1_81 or NZ_GG662007_1_82

D-serine degradation
1. D-serine ammonia-lyase, EC 4.3.1.18
   D-Serine -> Pyruvate + NH3  (cytosol)
   Genes: NZ_GG662008_1_153
2. 2-iminopropanoate deaminase, EC 3.5.99.10
   H2O + 2-iminiopropanoate -> Pyruvate + NH3  (cytosol)

sulfoacetaldehyde degradation I
1. acetyl-CoA:phosphate acetyltransferase, EC 2.3.1.8
   Phosphate + Acetyl-CoA <-> CoA + Acetylphosphate  (cytosol)
   Genes: NZ_GG662006_1_20 or NZ_GG662010_1_113
2. acetyl-phosphate:sulfite S-acetyltransferase (acyl-phosphate hydrolysing, 2-oxoethyl-forming), EC 2.3.3.15
   Phosphate + Sulfoacetaldehyde -> Acetylphosphate + Sulfite  (cytosol)
   Genes: NZ_GG662007_1_296 or NZ_GG662014_1_637

sulfolactate degradation II
1. acetyl-CoA:phosphate acetyltransferase, EC 2.3.1.8
   Phosphate + Acetyl-CoA <-> CoA + Acetylphosphate  (cytosol)
   Genes: NZ_GG662006_1_20 or NZ_GG662010_1_113
2. acetyl-phosphate:sulfite S-acetyltransferase (acyl-phosphate hydrolysing, 2-oxoethyl-forming), EC 2.3.3.15
   Phosphate + Sulfoacetaldehyde -> Acetylphosphate + Sulfite  (cytosol)
   Genes: NZ_GG662007_1_296 or NZ_GG662014_1_637

L-alanine degradation II (to D-lactate)
1. L-Glutamate:NAD+ oxidoreductase (deaminating), EC 1.4.1.3
   H2O + NAD + L-Glutamate <-> H+ + 2-Oxoglutarate + NH3 + NADH  (cytosol)
   Genes: NZ_GG662014_1_545
2. L-Alanine:2-oxoglutarate aminotransferase, EC 2.6.1.2
   2-Oxoglutarate + L-Alanine <-> Pyruvate + L-Glutamate  (cytosol)
   Genes: NZ_GG662013_1_126

L-glutamate degradation I
1. L-Glutamate:NAD+ oxidoreductase (deaminating), EC 1.4.1.3
   H2O + NAD + L-Glutamate <-> H+ + 2-Oxoglutarate + NH3 + NADH  (cytosol)
   Genes: NZ_GG662014_1_545

L-glutamate biosynthesis II
1. L-Glutamate:NAD+ oxidoreductase (deaminating), EC 1.4.1.3
   H2O + NAD + L-Glutamate <-> H+ + 2-Oxoglutarate + NH3 + NADH  (cytosol)
   Genes: NZ_GG662014_1_545
2. L-Glutamate:NADP+ oxidoreductase (deaminating), EC 1.4.1.3, 1.4.1.4
   H2O + NADP + L-Glutamate <-> H+ + NADPH + 2-Oxoglutarate + NH3  (cytosol)
   Genes: (NZ_GG662014_1_717 and NZ_GG662014_1_718) or NZ_GG662014_1_545

4-aminobutanoate degradation V
1. L-Glutamate:NAD+ oxidoreductase (deaminating), EC 1.4.1.3
   H2O + NAD + L-Glutamate <-> H+ + 2-Oxoglutarate + NH3 + NADH  (cytosol)
   Genes: NZ_GG662014_1_545
2. Butyryl-CoA dehydrogenase (Etf complex), EC 1.3.1.109
   2 NADH + Crotonyl-CoA + 2 Oxidizedferredoxin -> 2 NAD + Butyryl-CoA + 2 Reducedferredoxin  (cytosol)
   Genes: NZ_GG662010_1_107 or NZ_GG662010_1_108

L-glutamate degradation X
1. L-Glutamate:NAD+ oxidoreductase (deaminating), EC 1.4.1.3
   H2O + NAD + L-Glutamate <-> H+ + 2-Oxoglutarate + NH3 + NADH  (cytosol)
   Genes: NZ_GG662014_1_545
2. L-Glutamate:NADP+ oxidoreductase (deaminating), EC 1.4.1.3, 1.4.1.4
   H2O + NADP + L-Glutamate <-> H+ + NADPH + 2-Oxoglutarate + NH3  (cytosol)
   Genes: (NZ_GG662014_1_717 and NZ_GG662014_1_718) or NZ_GG662014_1_545

ethene biosynthesis IV (engineered)
1. L-Glutamate:NAD+ oxidoreductase (deaminating), EC 1.4.1.3
   H2O + NAD + L-Glutamate <-> H+ + 2-Oxoglutarate + NH3 + NADH  (cytosol)
   Genes: NZ_GG662014_1_545

L-glutamate biosynthesis III
1. L-Glutamate:NADP+ oxidoreductase (deaminating), EC 1.4.1.3, 1.4.1.4
   H2O + NADP + L-Glutamate <-> H+ + NADPH + 2-Oxoglutarate + NH3  (cytosol)
   Genes: (NZ_GG662014_1_717 and NZ_GG662014_1_718) or NZ_GG662014_1_545

L-alanine biosynthesis II
1. L-Alanine:2-oxoglutarate aminotransferase, EC 2.6.1.2
   2-Oxoglutarate + L-Alanine <-> Pyruvate + L-Glutamate  (cytosol)
   Genes: NZ_GG662013_1_126

trans-4-hydroxy-L-proline degradation II
1. 2,5-dioxopentanoate:NADP+ 5-oxidoreductase, EC 1.2.1.3
   H2O + NADP + 2,5-Dioxopentanoate <-> 2 H+ + NADPH + 2-Oxoglutarate  (cytosol)
   Genes: NZ_GG662014_1_295 or NZ_GG662014_1_735
2. trans-4-Hydroxy-L-proline 2-epimerase, EC 5.1.1.8
   trans-4-Hydroxy-L-proline <-> cis-4-Hydroxy-D-proline  (cytosol)
   Genes: NZ_GG662012_1_36

L-arabinose degradation III
1. 2,5-dioxopentanoate:NADP+ 5-oxidoreductase, EC 1.2.1.3
   H2O + NADP + 2,5-Dioxopentanoate <-> 2 H+ + NADPH + 2-Oxoglutarate  (cytosol)
   Genes: NZ_GG662014_1_295 or NZ_GG662014_1_735
2. L-Arabinonate hydro-lyase, EC 4.2.1.25
   L-Arabinonate -> H2O + 2-Dehydro-3-deoxy-L-pentonate  (cytosol)
   Genes: NZ_GG662006_1_145 or NZ_GG662014_1_636

D-galacturonate degradation II
1. 2,5-dioxopentanoate:NADP+ 5-oxidoreductase, EC 1.2.1.3
   H2O + NADP + 2,5-Dioxopentanoate <-> 2 H+ + NADPH + 2-Oxoglutarate  (cytosol)
   Genes: NZ_GG662014_1_295 or NZ_GG662014_1_735

D-galactarate degradation II
1. 2,5-dioxopentanoate:NADP+ 5-oxidoreductase, EC 1.2.1.3
   H2O + NADP + 2,5-Dioxopentanoate <-> 2 H+ + NADPH + 2-Oxoglutarate  (cytosol)
   Genes: NZ_GG662014_1_295 or NZ_GG662014_1_735

D-glucarate degradation II
1. 2,5-dioxopentanoate:NADP+ 5-oxidoreductase, EC 1.2.1.3
   H2O + NADP + 2,5-Dioxopentanoate <-> 2 H+ + NADPH + 2-Oxoglutarate  (cytosol)
   Genes: NZ_GG662014_1_295 or NZ_GG662014_1_735

D-glucuronate degradation II
1. 2,5-dioxopentanoate:NADP+ 5-oxidoreductase, EC 1.2.1.3
   H2O + NADP + 2,5-Dioxopentanoate <-> 2 H+ + NADPH + 2-Oxoglutarate  (cytosol)
   Genes: NZ_GG662014_1_295 or NZ_GG662014_1_735

L-lyxonate degradation
1. 2,5-dioxopentanoate:NADP+ 5-oxidoreductase, EC 1.2.1.3
   H2O + NADP + 2,5-Dioxopentanoate <-> 2 H+ + NADPH + 2-Oxoglutarate  (cytosol)
   Genes: NZ_GG662014_1_295 or NZ_GG662014_1_735

D-xylose degradation V
1. 2,5-dioxopentanoate:NADP+ 5-oxidoreductase, EC 1.2.1.3
   H2O + NADP + 2,5-Dioxopentanoate <-> 2 H+ + NADPH + 2-Oxoglutarate  (cytosol)
   Genes: NZ_GG662014_1_295 or NZ_GG662014_1_735
2. D-Xylonate hydro-lyase, EC 4.2.1.82
   D-Xylonate -> H2O + 2-Dehydro-3-deoxy-D-xylonate  (cytosol)
   Genes: NZ_GG662014_1_636

oxalate degradation IV
1. oxalate:oxygen oxidoreductase, EC 1.2.3.4
   2 H+ + O2 + Oxalate -> 2 CO2 + H2O2  (cytosol)
   Genes: NZ_GG662007_1_144 or NZ_GG662007_1_536 or NZ_GG662014_1_355 or NZ_GG662014_1_529

glycine biosynthesis III
1. L-Alanine:glyoxylate aminotransferase, EC 2.6.1.44
   Glyoxalate + L-Alanine -> Pyruvate + Glycine  (cytosol)
   Genes: NZ_GG662011_1_52 or NZ_GG662014_1_513 or NZ_GG662014_1_666

spermidine biosynthesis II
1. ATP:L-aspartate 4-phosphotransferase, EC 2.7.2.4
   ATP + L-Aspartate <-> ADP + 4-Phospho-L-aspartate  (cytosol)
   Genes: NZ_GG662007_1_733 or NZ_GG662014_1_417
2. L-Aspartate-4-semialdehyde:NADP+ oxidoreductase (phosphorylating), EC 1.2.1.11
   Phosphate + NADP + L-Aspartate4-semialdehyde <-> H+ + NADPH + 4-Phospho-L-aspartate  (cytosol)
   Genes: NZ_GG662011_1_65

PWY-6559-2
1. ATP:L-aspartate 4-phosphotransferase, EC 2.7.2.4
   ATP + L-Aspartate <-> ADP + 4-Phospho-L-aspartate  (cytosol)
   Genes: NZ_GG662007_1_733 or NZ_GG662014_1_417
2. L-Aspartate-4-semialdehyde:NADP+ oxidoreductase (phosphorylating), EC 1.2.1.11
   Phosphate + NADP + L-Aspartate4-semialdehyde <-> H+ + NADPH + 4-Phospho-L-aspartate  (cytosol)
   Genes: NZ_GG662011_1_65

grixazone biosynthesis
1. ATP:L-aspartate 4-phosphotransferase, EC 2.7.2.4
   ATP + L-Aspartate <-> ADP + 4-Phospho-L-aspartate  (cytosol)
   Genes: NZ_GG662007_1_733 or NZ_GG662014_1_417
2. L-Aspartate-4-semialdehyde:NADP+ oxidoreductase (phosphorylating), EC 1.2.1.11
   Phosphate + NADP + L-Aspartate4-semialdehyde <-> H+ + NADPH + 4-Phospho-L-aspartate  (cytosol)
   Genes: NZ_GG662011_1_65

L-methionine biosynthesis IV
1. ATP:L-aspartate 4-phosphotransferase, EC 2.7.2.4
   ATP + L-Aspartate <-> ADP + 4-Phospho-L-aspartate  (cytosol)
   Genes: NZ_GG662007_1_733 or NZ_GG662014_1_417
2. L-Aspartate-4-semialdehyde:NADP+ oxidoreductase (phosphorylating), EC 1.2.1.11
   Phosphate + NADP + L-Aspartate4-semialdehyde <-> H+ + NADPH + 4-Phospho-L-aspartate  (cytosol)
   Genes: NZ_GG662011_1_65

cremeomycin biosynthesis
1. ATP:L-aspartate 4-phosphotransferase, EC 2.7.2.4
   ATP + L-Aspartate <-> ADP + 4-Phospho-L-aspartate  (cytosol)
   Genes: NZ_GG662007_1_733 or NZ_GG662014_1_417
2. L-Aspartate-4-semialdehyde:NADP+ oxidoreductase (phosphorylating), EC 1.2.1.11
   Phosphate + NADP + L-Aspartate4-semialdehyde <-> H+ + NADPH + 4-Phospho-L-aspartate  (cytosol)
   Genes: NZ_GG662011_1_65

L-asparagine biosynthesis I
1. L-Aspartate:ammonia ligase (AMP-forming), EC 6.3.5.4
   ATP + NH3 + L-Aspartate -> PPi + 2 H+ + AMP + L-Asparagine  (cytosol)
   Genes: NZ_GG662008_1_88 or NZ_GG662014_1_560
2. L-aspartate:L-glutamine amido-ligase (AMP-forming), EC 6.3.5.4
   H2O + ATP + L-Glutamine + L-Aspartate -> PPi + 2 H+ + AMP + L-Glutamate + L-Asparagine  (cytosol)
   Genes: NZ_GG662008_1_88

L-asparagine biosynthesis II
1. L-Aspartate:ammonia ligase (AMP-forming), EC 6.3.5.4
   ATP + NH3 + L-Aspartate -> PPi + 2 H+ + AMP + L-Asparagine  (cytosol)
   Genes: NZ_GG662008_1_88 or NZ_GG662014_1_560

PWY-8402
1. L-Asparagine amidohydrolase, EC 3.5.1.38, 3.5.1.2
   H2O + L-Asparagine -> NH3 + L-Aspartate  (cytosol)
   Genes: NZ_GG662012_1_211 or NZ_GG662008_1_263

beta-alanine biosynthesis III
1. L-aspartate 1-carboxy-lyase (beta-alanine-forming), EC 4.1.1.11
   H+ + L-Aspartate -> CO2 + beta-Alanine  (cytosol)
   Genes: NZ_GG662012_1_171

L-glutamate degradation IX (via 4-aminobutanoate)
1. L-aspartate 1-carboxy-lyase (beta-alanine-forming), EC 4.1.1.11
   H+ + L-Aspartate -> CO2 + beta-Alanine  (cytosol)
   Genes: NZ_GG662012_1_171
2. 3-Sulfo-L-alanine carboxy-lyase (taurine-forming), EC 4.1.1.29
   H+ + L-Cysteate -> CO2 + Taurine  (cytosol)
   Genes: NZ_GG662008_1_255

PWY-8419
1. L-Aspartate ammonia-lyase, EC 3.5.1.38, 3.5.1.2
   L-Aspartate -> NH3 + Fumarate  (cytosol)
   Genes: NZ_GG662012_1_211 or NZ_GG662008_1_263

mycolyl-arabinogalactan-peptidoglycan complex biosynthesis
1. UDP-D-galactopyranose furanomutase, EC 5.4.99.9
   UDP-galactose <-> UDP-D-galacto-1,4-furanose  (cytosol)
   Genes: NZ_GG662014_1_486

5,6-dimethylbenzimidazole biosynthesis I (aerobic)
1. ATP:riboflavin 5'-phosphotransferase, EC 2.7.1.26
   Riboflavin + ATP -> H+ + ADP + FMN  (cytosol)

roseoflavin biosynthesis
1. ATP:riboflavin 5'-phosphotransferase, EC 2.7.1.26
   Riboflavin + ATP -> H+ + ADP + FMN  (cytosol)

PWY-8187
1. L-Arginine iminohydrolase, EC 3.5.3.6
   H2O + L-Arginine -> NH3 + Citrulline  (cytosol)
2. Carbamoyl-phosphate:L-ornithine carbamoyltransferase, EC 2.1.3.3
   Carbamoylphosphate + Ornithine -> Phosphate + H+ + Citrulline  (cytosol)
   Genes: NZ_GG662007_1_551

PWY4
1. L-Arginine iminohydrolase, EC 3.5.3.6
   H2O + L-Arginine -> NH3 + Citrulline  (cytosol)

L-arginine degradation IV (arginine decarboxylase/agmatine deiminase pathway)
1. L-arginine carboxy-lyase (agmatine-forming), EC 4.1.1.19
   H+ + L-Arginine -> CO2 + Agmatine  (cytosol)
   Genes: NZ_GG662014_1_243

putrescine biosynthesis I
1. L-arginine carboxy-lyase (agmatine-forming), EC 4.1.1.19
   H+ + L-Arginine -> CO2 + Agmatine  (cytosol)
   Genes: NZ_GG662014_1_243

putrescine biosynthesis II
1. L-arginine carboxy-lyase (agmatine-forming), EC 4.1.1.19
   H+ + L-Arginine -> CO2 + Agmatine  (cytosol)
   Genes: NZ_GG662014_1_243

spermidine biosynthesis III
1. L-arginine carboxy-lyase (agmatine-forming), EC 4.1.1.19
   H+ + L-Arginine -> CO2 + Agmatine  (cytosol)
   Genes: NZ_GG662014_1_243

arginine dependent acid resistance
1. L-arginine carboxy-lyase (agmatine-forming), EC 4.1.1.19
   H+ + L-Arginine -> CO2 + Agmatine  (cytosol)
   Genes: NZ_GG662014_1_243

L-arginine degradation III (arginine decarboxylase/agmatinase pathway)
1. L-arginine carboxy-lyase (agmatine-forming), EC 4.1.1.19
   H+ + L-Arginine -> CO2 + Agmatine  (cytosol)
   Genes: NZ_GG662014_1_243

L-serine biosynthesis I
1. O-phospho-L-serine phosphohydrolase, EC 3.1.3.3
   H2O + phosphoserine -> Phosphate + L-Serine  (cytosol)
   Genes: NZ_GG662006_1_115
2. D-O-Phosphoserine phosphohydrolase, EC 3.1.3.3
   H2O + D-O-Phosphoserine -> Phosphate + D-Serine  (cytosol)
   Genes: NZ_GG662006_1_115

L-cysteine biosynthesis I
1. acetyl-CoA:L-serine O-acetyltransferase, EC 2.3.1.30
   Acetyl-CoA + L-Serine -> CoA + O-Acetyl-L-serine  (cytosol)
   Genes: NZ_GG662014_1_549
2. O3-acetyl-L-serine:thiosulfate 2-amino-2-carboxyethyltransferase (reducing, L-cysteine-forming), EC 2.5.1.49
   O-Acetyl-L-serine + H2S2O3 + trdrd -> H+ + Acetate + L-Cysteine + Sulfite + trdox  (cytosol)
   Genes: NZ_GG662007_1_475 or NZ_GG662014_1_820

D-cycloserine biosynthesis
1. acetyl-CoA:L-serine O-acetyltransferase, EC 2.3.1.30
   Acetyl-CoA + L-Serine -> CoA + O-Acetyl-L-serine  (cytosol)
   Genes: NZ_GG662014_1_549

L-cysteine biosynthesis VII (from S-sulfo-L-cysteine)
1. acetyl-CoA:L-serine O-acetyltransferase, EC 2.3.1.30
   Acetyl-CoA + L-Serine -> CoA + O-Acetyl-L-serine  (cytosol)
   Genes: NZ_GG662014_1_549

L-homophenylalanine biosynthesis
1. L-Phenylalanine:2-oxoglutarate aminotransferase, EC 2.6.1.1, 2.6.1.57, 2.6.1.27
   2-Oxoglutarate + L-Phenylalanine <-> L-Glutamate + Phenylpyruvate  (cytosol)
   Genes: NZ_GG662007_1_258 or NZ_GG662011_1_43

pyruvate fermentation to lactate
1. (S)-Lactate:NAD+ oxidoreductase, EC 1.1.1.27
   NAD + L-Lactate <-> H+ + Pyruvate + NADH  (cytosol)
   Genes: NZ_GG662013_1_186
2. 3-Mercaptolactate:NAD+ oxidoreductase, EC 1.1.1.27
   NAD + 3-Mercaptolactate <-> H+ + NADH + Mercaptopyruvate  (cytosol)
   Genes: NZ_GG662013_1_186

1,2-dichloroethane degradation
1. Acetaldehyde:NADP+ oxidoreductase, EC 1.2.1.5
   H2O + NADP + Acetaldehyde -> 2 H+ + NADPH + Acetate  (cytosol)
2. Chloroacetaldehyde:NAD+ oxidoreductase, EC 1.2.1.3
   H2O + NAD + 2-Chloroethanal <-> 2 H+ + NADH + Chloroacetic acid  (cytosol)

4-aminobutanoate degradation I
1. Succinate-semialdehyde:NAD+ oxidoreductase, EC 1.2.1.16
   H2O + NAD + 4-Oxobutanoate -> 2 H+ + NADH + Succinate  (cytosol)
   Genes: NZ_GG662014_1_295

N-methylpyrrolidone degradation
1. Succinate-semialdehyde:NAD+ oxidoreductase, EC 1.2.1.16
   H2O + NAD + 4-Oxobutanoate -> 2 H+ + NADH + Succinate  (cytosol)
   Genes: NZ_GG662014_1_295

4-hydroxyphenylacetate degradation
1. Succinate-semialdehyde:NADP+ oxidoreductase, EC 1.2.1.79
   H2O + NADP + 4-Oxobutanoate -> 2 H+ + NADPH + Succinate  (cytosol)
   Genes: NZ_GG662014_1_295
2. 5-carboxymethyl-2-hydroxymuconic-semialdehyde:NAD+ oxidoreductase, EC 1.2.1.60
   H2O + NAD + 5-Carboxymethyl-2-hydroxymuconic semialdehyde <-> 2 H+ + NADH + 5-Carboxymethyl-2-hydroxymuconate  (cytosol)
   Genes: NZ_GG662014_1_295

nicotine degradation I (pyridine pathway)
1. Succinate-semialdehyde:NADP+ oxidoreductase, EC 1.2.1.79
   H2O + NADP + 4-Oxobutanoate -> 2 H+ + NADPH + Succinate  (cytosol)
   Genes: NZ_GG662014_1_295

4-aminobutanoate degradation II
1. Succinate-semialdehyde:NADP+ oxidoreductase, EC 1.2.1.79
   H2O + NADP + 4-Oxobutanoate -> 2 H+ + NADPH + Succinate  (cytosol)
   Genes: NZ_GG662014_1_295

nicotine degradation II (pyrrolidine pathway)
1. Succinate-semialdehyde:NADP+ oxidoreductase, EC 1.2.1.79
   H2O + NADP + 4-Oxobutanoate -> 2 H+ + NADPH + Succinate  (cytosol)
   Genes: NZ_GG662014_1_295

jadomycin biosynthesis
1. Acetyl-CoA:carbon-dioxide ligase (ADP-forming), EC 6.4.1.2
   ATP + H2CO3 + Acetyl-CoA -> Phosphate + H+ + ADP + Malonyl-CoA  (cytosol)
   Genes: NZ_GG662007_1_81 and (NZ_GG662007_1_85 or NZ_GG662012_1_182 or NZ_GG662012_1_183)

glycine biosynthesis IV
1. L-threonine acetaldehyde-lyase (glycine-forming), EC 4.1.2.48, 4.1.2.5
   L-Threonine -> Glycine + Acetaldehyde  (cytosol)
2. L-Allothreonine acetaldehyde-lyase, EC 4.1.2.48, 4.1.2.5
   L-Allothreonine <-> Glycine + Acetaldehyde  (cytosol)

L-threonine degradation IV
1. L-threonine acetaldehyde-lyase (glycine-forming), EC 4.1.2.48, 4.1.2.5
   L-Threonine -> Glycine + Acetaldehyde  (cytosol)
2. L-Allothreonine acetaldehyde-lyase, EC 4.1.2.48, 4.1.2.5
   L-Allothreonine <-> Glycine + Acetaldehyde  (cytosol)

3-oxoadipate degradation
1. Succinyl-CoA:acetyl-CoA C-acyltransferase, EC 2.3.1.16, 2.3.1.9
   CoA + 3-Oxoadipyl-CoA -> Acetyl-CoA + Succinyl-CoA  (cytosol)
   Genes: NZ_GG662010_1_112 or NZ_GG662010_1_115

4-methylcatechol degradation (ortho cleavage)
1. Succinyl-CoA:acetyl-CoA C-acyltransferase, EC 2.3.1.16, 2.3.1.9
   CoA + 3-Oxoadipyl-CoA -> Acetyl-CoA + Succinyl-CoA  (cytosol)
   Genes: NZ_GG662010_1_112 or NZ_GG662010_1_115

CDP-diacylglycerol biosynthesis I
1. sn-Glycerol-3-phosphate:NAD+ 2-oxidoreductase, EC 1.1.1.94
   H+ + NADH + Glycerone-phosphate -> NAD + Glycerol-3-phosphate  (cytosol)
   Genes: NZ_GG662014_1_651
2. sn-Glycerol-3-phosphate:NADP+ 2-oxidoreductase, EC 1.1.1.94
   H+ + NADPH + Glycerone-phosphate -> NADP + Glycerol-3-phosphate  (cytosol)
   Genes: NZ_GG662014_1_651

CDP-diacylglycerol biosynthesis III
1. sn-Glycerol-3-phosphate:NAD+ 2-oxidoreductase, EC 1.1.1.94
   H+ + NADH + Glycerone-phosphate -> NAD + Glycerol-3-phosphate  (cytosol)
   Genes: NZ_GG662014_1_651
2. sn-Glycerol-3-phosphate:NADP+ 2-oxidoreductase, EC 1.1.1.94
   H+ + NADPH + Glycerone-phosphate -> NADP + Glycerol-3-phosphate  (cytosol)
   Genes: NZ_GG662014_1_651

CDP-diacylglycerol biosynthesis II
1. sn-Glycerol-3-phosphate:NAD+ 2-oxidoreductase, EC 1.1.1.94
   H+ + NADH + Glycerone-phosphate -> NAD + Glycerol-3-phosphate  (cytosol)
   Genes: NZ_GG662014_1_651
2. sn-Glycerol-3-phosphate:NADP+ 2-oxidoreductase, EC 1.1.1.94
   H+ + NADPH + Glycerone-phosphate -> NADP + Glycerol-3-phosphate  (cytosol)
   Genes: NZ_GG662014_1_651

glycerol degradation I
1. ATP:glycerol 3-phosphotransferase, EC 2.7.1.30
   ATP + Glycerol -> H+ + ADP + Glycerol-3-phosphate  (cytosol)
   Genes: NZ_GG662013_1_106